One subsystem of AGORA2 Streptococcus mutans TCI 116, a genome-scale metabolic model of Streptococcus mutans TCI 116, version 2.01: 23 reactions and 27 genes.

1. 5-deoxyadenosine nuclosidase
   5-Deoxyadenosine + H2O → 5-deoxyribose + Adenine  (cytosol)

2. acetylornithine transaminase, EC 2.6.1.11
   N(2)-acetyl-L-ornithine + 2-Oxoglutarate ⇌ 2-acetamido-5-oxopentanoate + L-glutamate  (cytosol)
   Genes: WP_002268820.1 or K5W_RS0102965

3. glutamate 5-kinase, EC 2.7.2.11
   ATP + L-glutamate → ADP + L-Glutamate 5-phosphate  (cytosol)
   Genes: WP_029380777.1 or K5W_RS0101970

4. Glutamate-5-semialdehyde dehydrogenase, reversible, EC 1.2.1.41
   L-Glutamate 5-phosphate + H+ + NADPH ⇌ L-Glutamate 5-semialdehyde + NADP+ + phosphate  (cytosol)
   Genes: K5W_RS0101975

5. ornithine transacetylase, EC 2.3.1.35
   N(2)-acetyl-L-ornithine + L-glutamate ⇌ N-acetyl-L-glutamate(2-) + Ornithine  (cytosol)
   Genes: K5W_RS0102955

6. acetylglutamate kinase, EC 2.7.2.8
   N-acetyl-L-glutamate(2-) + ATP → N-acetyl-L-gamma-glutamyl phosphate(3-) + ADP  (cytosol)
   Genes: (WP_002279717.1 or K5W_RS0102960) or (K5W_RS0102960 or WP_002279717.1)

7. L-Arginine:glycine amidinotransferase
   4-Aminobutanoate + L-arginine ⇌ 4-Guanidinobutanoate + Ornithine  (cytosol)
   Genes: K5W_RS0102170

8. Adenosylmethionine Decarboxylase, EC 4.1.1.50
   S-Adenosyl-L-methionine + H+ → S-Adenosylmethioninamine + CO2  (cytosol)

9. Agmantine deiminase, EC 3.5.3.12
   agmatinium(2+) + H2O → N-Carbamoylputrescine + Ammonium  (cytosol)
   Genes: K5W_RS0101110 or WP_002262731.1

10. amidase, EC 3.5.1.4
   4-Guanidinobutanamide + H2O → 4-Guanidinobutanoate + Ammonium  (cytosol)
   Genes: K5W_RS0108680

11. amidase, EC 3.5.1.4
   H2O + 2-Phenylacetamide → Ammonium + phenylacetate  (cytosol)
   Genes: K5W_RS0108680

12. amidase, EC 3.5.1.4
   Acetamide + H2O → Acetate + Ammonium  (cytosol)
   Genes: K5W_RS0108680

13. amidase, EC 3.5.1.4
   Acrylamide + H2O → acrylate + Ammonium  (cytosol)
   Genes: K5W_RS0108680

14. Carbamate kinase, EC 2.7.2.2
   ATP + CO2 + Ammonium ⇌ ADP + Carbamoyl phosphate + 2 H+  (cytosol)
   Genes: arcC [WP_002262730.1] or K5W_RS0101115

15. N-acetylornithine carbamoyltransferase, EC 2.1.3.9
   N(2)-acetyl-L-ornithine + Carbamoyl phosphate → N-Acetyl-L-citrulline + phosphate  (cytosol)
   Genes: K5W_RS0101225 or WP_019803685.1

16. L-Erythro-4-Hydroxyglutamate:2-Oxoglutarate Aminotransferase, EC 2.6.1.1
   2-Oxoglutarate + erythro-4-hydroxy-L-glutamate(1-) → 4-hydroxy-2-oxoglutarate(2-) + L-glutamate  (cytosol)
   Genes: K5W_RS0103625 or K5W_RS0105960 or WP_002310343.1 or K5W_RS0102840

17. gamma-glutamyl-gamma aminobutyric acid dehydrogenase, EC 1.2.1.-
   gamma-glutamyl-gamma-butyraldehyde + H2O + NADP+ ⇌ gamma-glutamyl-gamma aminobutyric acid + 2 H+ + NADPH  (cytosol)
   Genes: I6L88_RS04405 [WP_002263802.1] or K5W_RS0104395

18. Gamma-glutamyl-gamma aminobutyric acid dehydrogenase, NAD, EC 1.2.1.-
   gamma-glutamyl-gamma-butyraldehyde + H2O + NAD+ ⇌ gamma-glutamyl-gamma aminobutyric acid + 2 H+ + NADH  (cytosol)
   Genes: K5W_RS0104395 or I6L88_RS04405 [WP_002263802.1]

19. methylthioadenosine nucleosidase, EC 3.2.2.16
   5-Methylthioadenosine + H2O → 5-Methylthio-D-ribose + Adenine  (cytosol)
   Genes: K5W_RS0107390 and K5W_RS0107390

20. L-ProlineNADP+ 5-oxidoreductase, EC 1.5.1.2
   NADP+ + L-proline ⇌ 1-Pyrroline-5-carboxylate + 2 H+ + NADPH  (cytosol)
   Genes: K5W_RS0108850 or WP_002263447.1

21. L-ProlineNAD+ 5-Oxidoreductase, EC 1.5.1.2, 1.5.99.8
   NAD+ + L-proline → 1-Pyrroline-5-carboxylate + 2 H+ + NADH  (cytosol)
   Genes: WP_002263447.1 or K5W_RS0108850

22. Spermidine:putrescine 4-aminobutyltransferase
   Putrescine + Spermidine ⇌ trimethylenediaminium + Homospermidine  (cytosol)
   Genes: K5W_RS0107600 or WP_002262596.1

23. Putrescine:putrescine 4-aminobutyltransferase (ammonia-forming)
   2 Putrescine ⇌ Homospermidine + Ammonium  (cytosol)
   Genes: WP_002262596.1 or K5W_RS0107600

Subsystem: Arginine and proline metabolism